Tyrosine metabolism in Bacillus cereus (strain AH820) (part 7 of 30)
Subsystem of Path2Models BMID000000140499, a genome-scale metabolic model of Bacillus cereus (strain AH820). It holds 31 reactions and 5732 genes.
The model assigns no subsystems; reactions are grouped by the KEGG pathway of their KEGG reaction, so a group may be only a fragment of its pathway. Arrows are two-way because the pipeline did not curate directions.

(continued) or MetaCyc_GHSL_1385_MONOMER_3643 or MetaCyc_GHSL_1385_MONOMER_3644 or MetaCyc_GHSL_1385_MONOMER_3645 or MetaCyc_GHSL_1385_MONOMER_3646 or MetaCyc_GHSL_1385_MONOMER_3647 or MetaCyc_GHSL_1385_MONOMER_3648 or MetaCyc_GHSL_1385_MONOMER_3649 or MetaCyc_GHSL_1385_MONOMER_3650 or MetaCyc_GHSL_1385_MONOMER_3651 or MetaCyc_GHSL_1385_MONOMER_3652 or MetaCyc_GHSL_1385_MONOMER_3653 or MetaCyc_GHSL_1385_MONOMER_3654 or MetaCyc_GHSL_1385_MONOMER_3655 or MetaCyc_GHSL_1385_MONOMER_3656 or MetaCyc_GHSL_1385_MONOMER_3657 or MetaCyc_GHSL_1385_MONOMER_3658 or MetaCyc_GHSL_1385_MONOMER_3659 or MetaCyc_GHSL_1385_MONOMER_3660 or MetaCyc_GHSL_1385_MONOMER_3661 or MetaCyc_GHSL_1385_MONOMER_3662 or MetaCyc_GHSL_1385_MONOMER_3663 or MetaCyc_GHSL_1385_MONOMER_3664 or MetaCyc_GHSL_1385_MONOMER_3665 or MetaCyc_GHSL_1385_MONOMER_3666 or MetaCyc_GHSL_1385_MONOMER_3667 or MetaCyc_GHSL_1385_MONOMER_3668 or MetaCyc_GHSL_1385_MONOMER_3669 or MetaCyc_GHSL_1385_MONOMER_3670 or MetaCyc_GHSL_1385_MONOMER_3671 or MetaCyc_GHSL_1385_MONOMER_3672 or MetaCyc_GHSL_1385_MONOMER_3673 or MetaCyc_GHSL_1385_MONOMER_3674 or MetaCyc_GHSL_1385_MONOMER_3675 or MetaCyc_GHSL_1385_MONOMER_3676 or MetaCyc_GHSL_1385_MONOMER_3677 or MetaCyc_GHSL_1385_MONOMER_3678 or MetaCyc_GHSL_1385_MONOMER_3679 or MetaCyc_GHSL_1385_MONOMER_3680 or MetaCyc_GHSL_1385_MONOMER_3681 or MetaCyc_GHSL_1385_MONOMER_3682 or MetaCyc_GHSL_1385_MONOMER_3683 or MetaCyc_GHSL_1385_MONOMER_3684 or MetaCyc_GHSL_1385_MONOMER_3685 or MetaCyc_GHSL_1385_MONOMER_3686 or MetaCyc_GHSL_1385_MONOMER_3687 or MetaCyc_GHSL_1385_MONOMER_3688 or MetaCyc_GHSL_1385_MONOMER_3689 or MetaCyc_GHSL_1385_MONOMER_3690 or MetaCyc_GHSL_1385_MONOMER_3691 or MetaCyc_GHSL_1385_MONOMER_3692 or MetaCyc_GHSL_1385_MONOMER_3693 or MetaCyc_GHSL_1385_MONOMER_3694 or MetaCyc_GHSL_1385_MONOMER_3695 or MetaCyc_GHSL_1385_MONOMER_3696 or MetaCyc_GHSL_1385_MONOMER_3697 or MetaCyc_GHSL_1385_MONOMER_3698 or MetaCyc_GHSL_1385_MONOMER_3699 or MetaCyc_GHSL_1385_MONOMER_3700 or MetaCyc_GHSL_1385_MONOMER_3701 or MetaCyc_GHSL_1385_MONOMER_3702 or MetaCyc_GHSL_1385_MONOMER_3703 or MetaCyc_GHSL_1385_MONOMER_3704 or MetaCyc_GHSL_1385_MONOMER_3705 or MetaCyc_GHSL_1385_MONOMER_3706 or MetaCyc_GHSL_1385_MONOMER_3707 or MetaCyc_GHSL_1385_MONOMER_3708 or MetaCyc_GHSL_1385_MONOMER_3709 or MetaCyc_GHSL_1385_MONOMER_3710 or MetaCyc_GHSL_1385_MONOMER_3711 or MetaCyc_GHSL_1385_MONOMER_3712 or MetaCyc_GHSL_1385_MONOMER_3713 or MetaCyc_GHSL_1385_MONOMER_3714 or MetaCyc_GHSL_1385_MONOMER_3715 or MetaCyc_GHSL_1385_MONOMER_3716 or MetaCyc_GHSL_1385_MONOMER_3717 or MetaCyc_GHSL_1385_MONOMER_3718 or MetaCyc_GHSL_1385_MONOMER_3719 or MetaCyc_GHSL_1385_MONOMER_3720 or MetaCyc_GHSL_1385_MONOMER_3721 or MetaCyc_GHSL_1385_MONOMER_3722 or MetaCyc_GHSL_1385_MONOMER_3723 or MetaCyc_GHSL_1385_MONOMER_3724 or MetaCyc_GHSL_1385_MONOMER_3725 or MetaCyc_GHSL_1385_MONOMER_3726 or MetaCyc_GHSL_1385_MONOMER_3727 or MetaCyc_GHSL_1385_MONOMER_3728 or MetaCyc_GHSL_1385_MONOMER_3729 or MetaCyc_GHSL_1385_MONOMER_3730 or MetaCyc_GHSL_1385_MONOMER_3731 or MetaCyc_GHSL_1385_MONOMER_3732 or MetaCyc_GHSL_1385_MONOMER_3733 or MetaCyc_GHSL_1385_MONOMER_3734 or MetaCyc_GHSL_1385_MONOMER_3735 or MetaCyc_GHSL_1385_MONOMER_3736 or MetaCyc_GHSL_1385_MONOMER_3737 or MetaCyc_GHSL_1385_MONOMER_3738 or MetaCyc_GHSL_1385_MONOMER_3739 or MetaCyc_GHSL_1385_MONOMER_3740 or MetaCyc_GHSL_1385_MONOMER_3741 or MetaCyc_GHSL_1385_MONOMER_3742 or MetaCyc_GHSL_1385_MONOMER_3743 or MetaCyc_GHSL_1385_MONOMER_3744 or MetaCyc_GHSL_1385_MONOMER_3745 or MetaCyc_GHSL_1385_MONOMER_3746 or MetaCyc_GHSL_1385_MONOMER_3747 or MetaCyc_GHSL_1385_MONOMER_3748 or MetaCyc_GHSL_1385_MONOMER_3749 or MetaCyc_GHSL_1385_MONOMER_3750 or MetaCyc_GHSL_1385_MONOMER_3751 or MetaCyc_GHSL_1385_MONOMER_3752 or MetaCyc_GHSL_1385_MONOMER_3753 or MetaCyc_GHSL_1385_MONOMER_3754 or MetaCyc_GHSL_1385_MONOMER_3755 or MetaCyc_GHSL_1385_MONOMER_3756 or MetaCyc_GHSL_1385_MONOMER_3757 or MetaCyc_GHSL_1385_MONOMER_3758 or MetaCyc_GHSL_1385_MONOMER_3759 or MetaCyc_GHSL_1385_MONOMER_3760 or MetaCyc_GHSL_1385_MONOMER_3761 or MetaCyc_GHSL_1385_MONOMER_3762 or MetaCyc_GHSL_1385_MONOMER_3763 or MetaCyc_GHSL_1385_MONOMER_3764 or MetaCyc_GHSL_1385_MONOMER_3765 or MetaCyc_GHSL_1385_MONOMER_3766 or MetaCyc_GHSL_1385_MONOMER_3767 or MetaCyc_GHSL_1385_MONOMER_3768 or MetaCyc_GHSL_1385_MONOMER_3769 or MetaCyc_GHSL_1385_MONOMER_3770 or MetaCyc_GHSL_1385_MONOMER_3771 or MetaCyc_GHSL_1385_MONOMER_3772 or MetaCyc_GHSL_1385_MONOMER_3773 or MetaCyc_GHSL_1385_MONOMER_3774 or MetaCyc_GHSL_1385_MONOMER_3775 or MetaCyc_GHSL_1385_MONOMER_3776 or MetaCyc_GHSL_1385_MONOMER_3777 or MetaCyc_GHSL_1385_MONOMER_3778 or MetaCyc_GHSL_1385_MONOMER_3779 or MetaCyc_GHSL_1385_MONOMER_3780 or MetaCyc_GHSL_1385_MONOMER_3781 or MetaCyc_GHSL_1385_MONOMER_3782 or MetaCyc_GHSL_1385_MONOMER_3783 or MetaCyc_GHSL_1385_MONOMER_3784 or MetaCyc_GHSL_1385_MONOMER_3785 or MetaCyc_GHSL_1385_MONOMER_3786 or MetaCyc_GHSL_1385_MONOMER_3787 or MetaCyc_GHSL_1385_MONOMER_3788 or MetaCyc_GHSL_1385_MONOMER_3789 or MetaCyc_GHSL_1385_MONOMER_3790 or MetaCyc_GHSL_1385_MONOMER_3791 or MetaCyc_GHSL_1385_MONOMER_3792 or MetaCyc_GHSL_1385_MONOMER_3793 or MetaCyc_GHSL_1385_MONOMER_3794 or MetaCyc_GHSL_1385_MONOMER_3795 or MetaCyc_GHSL_1385_MONOMER_3796 or MetaCyc_GHSL_1385_MONOMER_3797 or MetaCyc_GHSL_1385_MONOMER_3798 or MetaCyc_GHSL_1385_MONOMER_3799 or MetaCyc_GHSL_1385_MONOMER_3800 or MetaCyc_GHSL_1385_MONOMER_3801 or MetaCyc_GHSL_1385_MONOMER_3802 or MetaCyc_GHSL_1385_MONOMER_3803 or MetaCyc_GHSL_1385_MONOMER_3804 or MetaCyc_GHSL_1385_MONOMER_3805 or MetaCyc_GHSL_1385_MONOMER_3806 or MetaCyc_GHSL_1385_MONOMER_3807 or MetaCyc_GHSL_1385_MONOMER_3808 or MetaCyc_GHSL_1385_MONOMER_3809 or MetaCyc_GHSL_1385_MONOMER_3810 or MetaCyc_GHSL_1385_MONOMER_3811 or MetaCyc_GHSL_1385_MONOMER_3812 or MetaCyc_GHSL_1385_MONOMER_3813 or MetaCyc_GHSL_1385_MONOMER_3814 or MetaCyc_GHSL_1385_MONOMER_3815 or MetaCyc_GHSL_1385_MONOMER_3816 or MetaCyc_GHSL_1385_MONOMER_3817 or MetaCyc_GHSL_1385_MONOMER_3818 or MetaCyc_GHSL_1385_MONOMER_3819 or MetaCyc_GHSL_1385_MONOMER_3820 or MetaCyc_GHSL_1385_MONOMER_3821 or MetaCyc_GHSL_1385_MONOMER_3822 or MetaCyc_GHSL_1385_MONOMER_3823 or MetaCyc_GHSL_1385_MONOMER_3824 or MetaCyc_GHSL_1385_MONOMER_3825 or MetaCyc_GHSL_1385_MONOMER_3826 or MetaCyc_GHSL_1385_MONOMER_3827 or MetaCyc_GHSL_1385_MONOMER_3828 or MetaCyc_GHSL_1385_MONOMER_3829 or MetaCyc_GHSL_1385_MONOMER_3830 or MetaCyc_GHSL_1385_MONOMER_3831 or MetaCyc_GHSL_1385_MONOMER_3832 or MetaCyc_GHSL_1385_MONOMER_3833 or MetaCyc_GHSL_1385_MONOMER_3834 or MetaCyc_GHSL_1385_MONOMER_3835 or MetaCyc_GHSL_1385_MONOMER_3836 or MetaCyc_GHSL_1385_MONOMER_3837 or MetaCyc_GHSL_1385_MONOMER_3838 or MetaCyc_GHSL_1385_MONOMER_3839 or MetaCyc_GHSL_1385_MONOMER_3840 or MetaCyc_GHSL_1385_MONOMER_3841 or MetaCyc_GHSL_1385_MONOMER_3842 or MetaCyc_GHSL_1385_MONOMER_3843 or MetaCyc_GHSL_1385_MONOMER_3844 or MetaCyc_GHSL_1385_MONOMER_3845 or MetaCyc_GHSL_1385_MONOMER_3846 or MetaCyc_GHSL_1385_MONOMER_3847 or MetaCyc_GHSL_1385_MONOMER_3848 or MetaCyc_GHSL_1385_MONOMER_3849 or MetaCyc_GHSL_1385_MONOMER_3850 or MetaCyc_GHSL_1385_MONOMER_3851 or MetaCyc_GHSL_1385_MONOMER_3852 or MetaCyc_GHSL_1385_MONOMER_3853 or MetaCyc_GHSL_1385_MONOMER_3854 or MetaCyc_GHSL_1385_MONOMER_3855 or MetaCyc_GHSL_1385_MONOMER_3856 or MetaCyc_GHSL_1385_MONOMER_3857 or MetaCyc_GHSL_1385_MONOMER_3858 or MetaCyc_GHSL_1385_MONOMER_3859 or MetaCyc_GHSL_1385_MONOMER_3860 or MetaCyc_GHSL_1385_MONOMER_3861 or MetaCyc_GHSL_1385_MONOMER_3862 or MetaCyc_GHSL_1385_MONOMER_3863 or MetaCyc_GHSL_1385_MONOMER_3864 or MetaCyc_GHSL_1385_MONOMER_3865 or MetaCyc_GHSL_1385_MONOMER_3866 or MetaCyc_GHSL_1385_MONOMER_3867 or MetaCyc_GHSL_1385_MONOMER_3868 or MetaCyc_GHSL_1385_MONOMER_3869 or MetaCyc_GHSL_1385_MONOMER_3870 or MetaCyc_GHSL_1385_MONOMER_3871 or MetaCyc_GHSL_1385_MONOMER_3872 or MetaCyc_GHSL_1385_MONOMER_3873 or MetaCyc_GHSL_1385_MONOMER_3874 or MetaCyc_GHSL_1385_MONOMER_3875 or MetaCyc_GHSL_1385_MONOMER_3876 or MetaCyc_GHSL_1385_MONOMER_3877 or MetaCyc_GHSL_1385_MONOMER_3878 or MetaCyc_GHSL_1385_MONOMER_3879 or MetaCyc_GHSL_1385_MONOMER_3880 or MetaCyc_GHSL_1385_MONOMER_3881 or MetaCyc_GHSL_1385_MONOMER_3882 or MetaCyc_GHSL_1385_MONOMER_3883 or MetaCyc_GHSL_1385_MONOMER_3884 or MetaCyc_GHSL_1385_MONOMER_3885 or MetaCyc_GHSL_1385_MONOMER_3886 or MetaCyc_GHSL_1385_MONOMER_3887 or MetaCyc_GHSL_1385_MONOMER_3888 or MetaCyc_GHSL_1385_MONOMER_3889 or MetaCyc_GHSL_1385_MONOMER_3890 or MetaCyc_GHSL_1385_MONOMER_3891 or MetaCyc_GHSL_1385_MONOMER_3892 or MetaCyc_GHSL_1385_MONOMER_3893 or MetaCyc_GHSL_1385_MONOMER_3894 or MetaCyc_GHSL_1385_MONOMER_3895 or MetaCyc_GHSL_1385_MONOMER_3896 or MetaCyc_GHSL_1385_MONOMER_3897 or MetaCyc_GHSL_1385_MONOMER_3898 or MetaCyc_GHSL_1385_MONOMER_3899 or MetaCyc_GHSL_1385_MONOMER_3900 or MetaCyc_GHSL_1385_MONOMER_3901 or MetaCyc_GHSL_1385_MONOMER_3902 or MetaCyc_GHSL_1385_MONOMER_3903 or MetaCyc_GHSL_1385_MONOMER_3904 or MetaCyc_GHSL_1385_MONOMER_3905 or MetaCyc_GHSL_1385_MONOMER_3906 or MetaCyc_GHSL_1385_MONOMER_3907 or MetaCyc_GHSL_1385_MONOMER_3908 or MetaCyc_GHSL_1385_MONOMER_3909 or MetaCyc_GHSL_1385_MONOMER_3910 or MetaCyc_GHSL_1385_MONOMER_3911 or MetaCyc_GHSL_1385_MONOMER_3912 or MetaCyc_GHSL_1385_MONOMER_3913 or MetaCyc_GHSL_1385_MONOMER_3914 or MetaCyc_GHSL_1385_MONOMER_3915 or MetaCyc_GHSL_1385_MONOMER_3916 or MetaCyc_GHSL_1385_MONOMER_3917 or MetaCyc_GHSL_1385_MONOMER_3918 or MetaCyc_GHSL_1385_MONOMER_3919 or MetaCyc_GHSL_1385_MONOMER_3920 or MetaCyc_GHSL_1385_MONOMER_3921 or MetaCyc_GHSL_1385_MONOMER_3922 or MetaCyc_GHSL_1385_MONOMER_3923 or MetaCyc_GHSL_1385_MONOMER_3924 or MetaCyc_GHSL_1385_MONOMER_3925 or MetaCyc_GHSL_1385_MONOMER_3926 or MetaCyc_GHSL_1385_MONOMER_3927 or MetaCyc_GHSL_1385_MONOMER_3928 or MetaCyc_GHSL_1385_MONOMER_3929 or MetaCyc_GHSL_1385_MONOMER_3930 or MetaCyc_GHSL_1385_MONOMER_3931 or MetaCyc_GHSL_1385_MONOMER_3932 or MetaCyc_GHSL_1385_MONOMER_3933 or MetaCyc_GHSL_1385_MONOMER_3934 or MetaCyc_GHSL_1385_MONOMER_3935 or MetaCyc_GHSL_1385_MONOMER_3936 or MetaCyc_GHSL_1385_MONOMER_3937 or MetaCyc_GHSL_1385_MONOMER_3938 or MetaCyc_GHSL_1385_MONOMER_3939 or MetaCyc_GHSL_1385_MONOMER_3940 or MetaCyc_GHSL_1385_MONOMER_3941 or MetaCyc_GHSL_1385_MONOMER_3942 or MetaCyc_GHSL_1385_MONOMER_3943 or MetaCyc_GHSL_1385_MONOMER_3944 or MetaCyc_GHSL_1385_MONOMER_3945 or MetaCyc_GHSL_1385_MONOMER_3946 or MetaCyc_GHSL_1385_MONOMER_3947 or MetaCyc_GHSL_1385_MONOMER_3948 or MetaCyc_GHSL_1385_MONOMER_3949 or MetaCyc_GHSL_1385_MONOMER_3950 or MetaCyc_GHSL_1385_MONOMER_3951 or MetaCyc_GHSL_1385_MONOMER_3952 or MetaCyc_GHSL_1385_MONOMER_3953 or MetaCyc_GHSL_1385_MONOMER_3954 or MetaCyc_GHSL_1385_MONOMER_3955 or MetaCyc_GHSL_1385_MONOMER_3956 or MetaCyc_GHSL_1385_MONOMER_3957 or MetaCyc_GHSL_1385_MONOMER_3958 or MetaCyc_GHSL_1385_MONOMER_3959 or MetaCyc_GHSL_1385_MONOMER_3960 or MetaCyc_GHSL_1385_MONOMER_3961 or MetaCyc_GHSL_1385_MONOMER_3962 or MetaCyc_GHSL_1385_MONOMER_3963 or MetaCyc_GHSL_1385_MONOMER_3964 or MetaCyc_GHSL_1385_MONOMER_3965 or MetaCyc_GHSL_1385_MONOMER_3966 or MetaCyc_GHSL_1385_MONOMER_3967 or MetaCyc_GHSL_1385_MONOMER_3968 or MetaCyc_GHSL_1385_MONOMER_3969 or MetaCyc_GHSL_1385_MONOMER_3970 or MetaCyc_GHSL_1385_MONOMER_3971 or MetaCyc_GHSL_1385_MONOMER_3972 or MetaCyc_GHSL_1385_MONOMER_3973 or MetaCyc_GHSL_1385_MONOMER_3974 or MetaCyc_GHSL_1385_MONOMER_3975 or MetaCyc_GHSL_1385_MONOMER_3976 or MetaCyc_GHSL_1385_MONOMER_3977 or MetaCyc_GHSL_1385_MONOMER_3978 or MetaCyc_GHSL_1385_MONOMER_3979 or MetaCyc_GHSL_1385_MONOMER_3980 or MetaCyc_GHSL_1385_MONOMER_3981 or MetaCyc_GHSL_1385_MONOMER_3982 or MetaCyc_GHSL_1385_MONOMER_3983 or MetaCyc_GHSL_1385_MONOMER_3984 or MetaCyc_GHSL_1385_MONOMER_3985 or MetaCyc_GHSL_1385_MONOMER_3986 or MetaCyc_GHSL_1385_MONOMER_3987 or MetaCyc_GHSL_1385_MONOMER_3988 or MetaCyc_GHSL_1385_MONOMER_3989 or MetaCyc_GHSL_1385_MONOMER_3990 or MetaCyc_GHSL_1385_MONOMER_3991 or MetaCyc_GHSL_1385_MONOMER_3992 or MetaCyc_GHSL_1385_MONOMER_3993 or MetaCyc_GHSL_1385_MONOMER_3994 or MetaCyc_GHSL_1385_MONOMER_3995 or MetaCyc_GHSL_1385_MONOMER_3996 or MetaCyc_GHSL_1385_MONOMER_3997 or MetaCyc_GHSL_1385_MONOMER_3998 or MetaCyc_GHSL_1385_MONOMER_3999 or MetaCyc_GHSL_1385_MONOMER_4000 or MetaCyc_GHSL_1385_MONOMER_4001 or MetaCyc_GHSL_1385_MONOMER_4002 or MetaCyc_GHSL_1385_MONOMER_4003 or MetaCyc_GHSL_1385_MONOMER_4004 or MetaCyc_GHSL_1385_MONOMER_4005 or MetaCyc_GHSL_1385_MONOMER_4006 or MetaCyc_GHSL_1385_MONOMER_4007 or MetaCyc_GHSL_1385_MONOMER_4008 or MetaCyc_GHSL_1385_MONOMER_4009 or MetaCyc_GHSL_1385_MONOMER_4010 or MetaCyc_GHSL_1385_MONOMER_4011 or MetaCyc_GHSL_1385_MONOMER_4012 or MetaCyc_GHSL_1385_MONOMER_4013 or MetaCyc_GHSL_1385_MONOMER_4014 or MetaCyc_GHSL_1385_MONOMER_4015 or MetaCyc_GHSL_1385_MONOMER_4016 or MetaCyc_GHSL_1385_MONOMER_4017 or MetaCyc_GHSL_1385_MONOMER_4018 or MetaCyc_GHSL_1385_MONOMER_4019 or MetaCyc_GHSL_1385_MONOMER_4020 or MetaCyc_GHSL_1385_MONOMER_4021 or MetaCyc_GHSL_1385_MONOMER_4022 or MetaCyc_GHSL_1385_MONOMER_4023 or MetaCyc_GHSL_1385_MONOMER_4024 or MetaCyc_GHSL_1385_MONOMER_4025 or MetaCyc_GHSL_1385_MONOMER_4026 or MetaCyc_GHSL_1385_MONOMER_4027 or MetaCyc_GHSL_1385_MONOMER_4028 or MetaCyc_GHSL_1385_MONOMER_4029 or MetaCyc_GHSL_1385_MONOMER_4030 or MetaCyc_GHSL_1385_MONOMER_4031 or MetaCyc_GHSL_1385_MONOMER_4032 or MetaCyc_GHSL_1385_MONOMER_4033 or MetaCyc_GHSL_1385_MONOMER_4034 or MetaCyc_GHSL_1385_MONOMER_4035 or MetaCyc_GHSL_1385_MONOMER_4036 or MetaCyc_GHSL_1385_MONOMER_4037 or MetaCyc_GHSL_1385_MONOMER_4038 or MetaCyc_GHSL_1385_MONOMER_4039 or MetaCyc_GHSL_1385_MONOMER_4040 or MetaCyc_GHSL_1385_MONOMER_4041 or MetaCyc_GHSL_1385_MONOMER_4042 or MetaCyc_GHSL_1385_MONOMER_4043 or MetaCyc_GHSL_1385_MONOMER_4044 or MetaCyc_GHSL_1385_MONOMER_4045 or MetaCyc_GHSL_1385_MONOMER_4046 or MetaCyc_GHSL_1385_MONOMER_4047 or MetaCyc_GHSL_1385_MONOMER_4048 or MetaCyc_GHSL_1385_MONOMER_4049 or MetaCyc_GHSL_1385_MONOMER_4050 or MetaCyc_GHSL_1385_MONOMER_4051 or MetaCyc_GHSL_1385_MONOMER_4052 or MetaCyc_GHSL_1385_MONOMER_4053 or MetaCyc_GHSL_1385_MONOMER_4054 or MetaCyc_GHSL_1385_MONOMER_4055 or MetaCyc_GHSL_1385_MONOMER_4056 or MetaCyc_GHSL_1385_MONOMER_4057 or MetaCyc_GHSL_1385_MONOMER_4058 or MetaCyc_GHSL_1385_MONOMER_4059 or MetaCyc_GHSL_1385_MONOMER_4060 or MetaCyc_GHSL_1385_MONOMER_4061 or MetaCyc_GHSL_1385_MONOMER_4062 or MetaCyc_GHSL_1385_MONOMER_4063 or MetaCyc_GHSL_1385_MONOMER_4064 or MetaCyc_GHSL_1385_MONOMER_4065 or MetaCyc_GHSL_1385_MONOMER_4066 or MetaCyc_GHSL_1385_MONOMER_4067 or MetaCyc_GHSL_1385_MONOMER_4068 or MetaCyc_GHSL_1385_MONOMER_4069 or MetaCyc_GHSL_1385_MONOMER_4070 or MetaCyc_GHSL_1385_MONOMER_4071 or MetaCyc_GHSL_1385_MONOMER_4072 or MetaCyc_GHSL_1385_MONOMER_4073 or MetaCyc_GHSL_1385_MONOMER_4074 or MetaCyc_GHSL_1385_MONOMER_4075 or MetaCyc_GHSL_1385_MONOMER_4076 or MetaCyc_GHSL_1385_MONOMER_4077 or MetaCyc_GHSL_1385_MONOMER_4078 or MetaCyc_GHSL_1385_MONOMER_4079 or MetaCyc_GHSL_1385_MONOMER_4080 or MetaCyc_GHSL_1385_MONOMER_4081 or MetaCyc_GHSL_1385_MONOMER_4082 or MetaCyc_GHSL_1385_MONOMER_4083 or MetaCyc_GHSL_1385_MONOMER_4084 or MetaCyc_GHSL_1385_MONOMER_4085 or MetaCyc_GHSL_1385_MONOMER_4086 or MetaCyc_GHSL_1385_MONOMER_4087 or MetaCyc_GHSL_1385_MONOMER_4088 or MetaCyc_GHSL_1385_MONOMER_4089 or MetaCyc_GHSL_1385_MONOMER_4090 or MetaCyc_GHSL_1385_MONOMER_4091 or MetaCyc_GHSL_1385_MONOMER_4092 or MetaCyc_GHSL_1385_MONOMER_4093 or MetaCyc_GHSL_1385_MONOMER_4094 or MetaCyc_GHSL_1385_MONOMER_4095 or MetaCyc_GHSL_1385_MONOMER_4096 or MetaCyc_GHSL_1385_MONOMER_4097 or MetaCyc_GHSL_1385_MONOMER_4098 or MetaCyc_GHSL_1385_MONOMER_4099 or MetaCyc_GHSL_1385_MONOMER_4100 or MetaCyc_GHSL_1385_MONOMER_4101 or MetaCyc_GHSL_1385_MONOMER_4102 or MetaCyc_GHSL_1385_MONOMER_4103 or MetaCyc_GHSL_1385_MONOMER_4104 or MetaCyc_GHSL_1385_MONOMER_4105 or MetaCyc_GHSL_1385_MONOMER_4106 or MetaCyc_GHSL_1385_MONOMER_4107 or MetaCyc_GHSL_1385_MONOMER_4108 or MetaCyc_GHSL_1385_MONOMER_4109 or MetaCyc_GHSL_1385_MONOMER_4110 or MetaCyc_GHSL_1385_MONOMER_4111 or MetaCyc_GHSL_1385_MONOMER_4112 or MetaCyc_GHSL_1385_MONOMER_4113 or MetaCyc_GHSL_1385_MONOMER_4114 or MetaCyc_GHSL_1385_MONOMER_4115 or MetaCyc_GHSL_1385_MONOMER_4116 or MetaCyc_GHSL_1385_MONOMER_4117 or MetaCyc_GHSL_1385_MONOMER_4118 or MetaCyc_GHSL_1385_MONOMER_4119 or MetaCyc_GHSL_1385_MONOMER_4120 or MetaCyc_GHSL_1385_MONOMER_4121 or MetaCyc_GHSL_1385_MONOMER_4122 or MetaCyc_GHSL_1385_MONOMER_4123 or MetaCyc_GHSL_1385_MONOMER_4124 or MetaCyc_GHSL_1385_MONOMER_4125 or MetaCyc_GHSL_1385_MONOMER_4126 or MetaCyc_GHSL_1385_MONOMER_4127 or MetaCyc_GHSL_1385_MONOMER_4128 or MetaCyc_GHSL_1385_MONOMER_4129 or MetaCyc_GHSL_1385_MONOMER_4130 or MetaCyc_GHSL_1385_MONOMER_4131 or MetaCyc_GHSL_1385_MONOMER_4132 or MetaCyc_GHSL_1385_MONOMER_4133 or MetaCyc_GHSL_1385_MONOMER_4134 or MetaCyc_GHSL_1385_MONOMER_4135 or MetaCyc_GHSL_1385_MONOMER_4136 or MetaCyc_GHSL_1385_MONOMER_4137 or MetaCyc_GHSL_1385_MONOMER_4138 or MetaCyc_GHSL_1385_MONOMER_4139 or MetaCyc_GHSL_1385_MONOMER_4140 or MetaCyc_GHSL_1385_MONOMER_4141 or MetaCyc_GHSL_1385_MONOMER_4142 or MetaCyc_GHSL_1385_MONOMER_4143 or MetaCyc_GHSL_1385_MONOMER_4144 or MetaCyc_GHSL_1385_MONOMER_4145 or MetaCyc_GHSL_1385_MONOMER_4146 or MetaCyc_GHSL_1385_MONOMER_4147 or MetaCyc_GHSL_1385_MONOMER_4148 or MetaCyc_GHSL_1385_MONOMER_4149 or MetaCyc_GHSL_1385_MONOMER_4150 or MetaCyc_GHSL_1385_MONOMER_4151 or MetaCyc_GHSL_1385_MONOMER_4152 or MetaCyc_GHSL_1385_MONOMER_4153 or MetaCyc_GHSL_1385_MONOMER_4154 or MetaCyc_GHSL_1385_MONOMER_4155 or MetaCyc_GHSL_1385_MONOMER_4156 or MetaCyc_GHSL_1385_MONOMER_4157 or MetaCyc_GHSL_1385_MONOMER_4158 or MetaCyc_GHSL_1385_MONOMER_4159 or MetaCyc_GHSL_1385_MONOMER_4160 or MetaCyc_GHSL_1385_MONOMER_4161 or MetaCyc_GHSL_1385_MONOMER_4162 or MetaCyc_GHSL_1385_MONOMER_4163 or MetaCyc_GHSL_1385_MONOMER_4164 or MetaCyc_GHSL_1385_MONOMER_4165 or MetaCyc_GHSL_1385_MONOMER_4166 or MetaCyc_GHSL_1385_MONOMER_4167 or MetaCyc_GHSL_1385_MONOMER_4168 or MetaCyc_GHSL_1385_MONOMER_4169 or MetaCyc_GHSL_1385_MONOMER_4170 or MetaCyc_GHSL_1385_MONOMER_4171 or MetaCyc_GHSL_1385_MONOMER_4172 or MetaCyc_GHSL_1385_MONOMER_4173 or MetaCyc_GHSL_1385_MONOMER_4174 or MetaCyc_GHSL_1385_MONOMER_4175 or MetaCyc_GHSL_1385_MONOMER_4176 or MetaCyc_GHSL_1385_MONOMER_4177 or MetaCyc_GHSL_1385_MONOMER_4178 or MetaCyc_GHSL_1385_MONOMER_4179 or MetaCyc_GHSL_1385_MONOMER_4180 or MetaCyc_GHSL_1385_MONOMER_4181 or MetaCyc_GHSL_1385_MONOMER_4182 or MetaCyc_GHSL_1385_MONOMER_4183 or MetaCyc_GHSL_1385_MONOMER_4184 or MetaCyc_GHSL_1385_MONOMER_4185 or MetaCyc_GHSL_1385_MONOMER_4186 or MetaCyc_GHSL_1385_MONOMER_4187 or MetaCyc_GHSL_1385_MONOMER_4188 or MetaCyc_GHSL_1385_MONOMER_4189 or MetaCyc_GHSL_1385_MONOMER_4190 or MetaCyc_GHSL_1385_MONOMER_4191 or MetaCyc_GHSL_1385_MONOMER_4192 or MetaCyc_GHSL_1385_MONOMER_4193 or MetaCyc_GHSL_1385_MONOMER_4194 or MetaCyc_GHSL_1385_MONOMER_4195 or MetaCyc_GHSL_1385_MONOMER_4196 or MetaCyc_GHSL_1385_MONOMER_4197 or MetaCyc_GHSL_1385_MONOMER_4198 or MetaCyc_GHSL_1385_MONOMER_4199 or MetaCyc_GHSL_1385_MONOMER_4200 or MetaCyc_GHSL_1385_MONOMER_4201 or MetaCyc_GHSL_1385_MONOMER_4202 or MetaCyc_GHSL_1385_MONOMER_4203 or MetaCyc_GHSL_1385_MONOMER_4204 or MetaCyc_GHSL_1385_MONOMER_4205 or MetaCyc_GHSL_1385_MONOMER_4206 or MetaCyc_GHSL_1385_MONOMER_4207 or MetaCyc_GHSL_1385_MONOMER_4208 or MetaCyc_GHSL_1385_MONOMER_4209 or MetaCyc_GHSL_1385_MONOMER_4210 or MetaCyc_GHSL_1385_MONOMER_4211 or MetaCyc_GHSL_1385_MONOMER_4212 or MetaCyc_GHSL_1385_MONOMER_4213 or MetaCyc_GHSL_1385_MONOMER_4214 or MetaCyc_GHSL_1385_MONOMER_4215 or MetaCyc_GHSL_1385_MONOMER_4216 or MetaCyc_GHSL_1385_MONOMER_4217 or MetaCyc_GHSL_1385_MONOMER_4218 or MetaCyc_GHSL_1385_MONOMER_4219 or MetaCyc_GHSL_1385_MONOMER_4220 or MetaCyc_GHSL_1385_MONOMER_4221 or MetaCyc_GHSL_1385_MONOMER_4222 or MetaCyc_GHSL_1385_MONOMER_4223 or MetaCyc_GHSL_1385_MONOMER_4224 or MetaCyc_GHSL_1385_MONOMER_4225 or MetaCyc_GHSL_1385_MONOMER_4226 or MetaCyc_GHSL_1385_MONOMER_4227 or MetaCyc_GHSL_1385_MONOMER_4228 or MetaCyc_GHSL_1385_MONOMER_4229